2016_01_18_meoh_models (marichards/methanococcus): Methylglyoxal Metabolism
Organism: an organism or community that the file does not name
9 reactions and 3 genes.

- H2O + NAD + Glyoxalate <-> 2 H+ + NADH + Oxalate in the cytosol. aldehyde dehydrogenase (glyoxylate, NAD), no gene assigned.
- H2O + D-fructose-1,6-bisphosphate <-> H+ + Phosphate + D-fructose-1-phosphate in the cytosol. D-Fructose 1,6-bisphosphate phosphohydrolase (EC 3.1.3.68), no gene assigned.
- Phosphate + D-fructose-1-phosphate -> Glycerone-phosphate + Glyceraldehyde3-phosphate in the cytosol. D-Fructose-6-phosphate D-glyceraldehyde-3-phosphate-lyase, encoded by mmp0293.
- Pyruvate + Formaldehyde <-> CO2 + Glycerone-phosphate in the cytosol. Glycerone-phosphate synthase, encoded by mmp0142.
- Glyceraldehyde3-phosphate <-> Phosphate + 2-Oxopropanal in the cytosol. 2-Oxopropanal synthase, encoded by mmp0687.
- D-fructose-1,6-bisphosphate + 2-Oxopropanal -> Glyceraldehyde3-phosphate + 6-deoxy-5-ketofructose 1-phosphate in the cytosol. 6-Deoxy-5-ketofructose-1-phosphate synthase (Fructose-1,6-bisphosphate utilizing), encoded by mmp0293.
- D-fructose-1-phosphate + 2-Oxopropanal -> Glyceraldehyde3-phosphate + 6-deoxy-5-ketofructose 1-phosphate in the cytosol. 6-Deoxy-5-ketofructose-1-phosphate synthase (Fructose-1-phosphate utilizing), encoded by mmp0293.
- NADP + L-Lactaldehyde <-> H+ + NADPH + 2-Oxopropanal in the cytosol. (S)-Lactaldehyde:NADP+ oxidoreductase (EC 1.2.1.49), no gene assigned.
- Coenzyme F420 + L-Lactaldehyde -> H+ + Reduced coenzyme F420 + 2-Oxopropanal in the cytosol. (S)-Lactaldehyde:F420 oxidoreductase, no gene assigned.